One subsystem of Path2Models BMID000000140456, a genome-scale metabolic model of Streptococcus pneumoniae (strain JJA): 2 reactions and 4 genes.
The model assigns no subsystems; reactions are grouped by the KEGG pathway of their KEGG reaction, so a group may be only a fragment of its pathway. Arrows are two-way because the pipeline did not curate directions.

reaction | equation | compartment | EC | gene rule | PMID
trans-3-Chloro-2-propene-1-ol:NAD+ oxidoreductase | H(+) + NADH(2-) + trans-3-Chloroallyl aldehyde <=> 3-chloroprop-2-en-1-ol + NAD(+) | intracellular | 1.1.1.1 | SPJ_0293 or SPJ_1760 or SPJ_2031 or SPJ_2061 | -
cis-3-chloro-2-propene-1-ol:NAD+ oxidoreductase | H(+) + NADH(2-) + cis-3-Chloroallyl aldehyde <=> cis-3-chloroprop-2-en-1-ol + NAD(+) | intracellular | 1.1.1.1 | SPJ_0293 or SPJ_1760 or SPJ_2031 or SPJ_2061 | -

Subsystem: Chloroalkane and chloroalkene degradation